Reactions with no subsystem in Lactiplantibacillus plantarum (part 1 of 2)
Subsystem of Lactobacillus plantarum strain S11T3E (Tjmoutinho/Lactobacillus), a genome-scale metabolic model of Lactiplantibacillus plantarum. It holds 279 reactions and 239 genes.

- H2O + N-Acyl-L-aspartate ⇌ L-Aspartate + Carboxylic acid in the cytosol. N-Acyl-L-aspartate amidohydrolase (EC 3.5.1.15), encoded by 1590_._480_._peg_._166.
- H2O + gly-asp-L ⇌ Glycine + L-Aspartate in the cytosol. aminopeptidase (EC 3.4.13.18), encoded by 1590_._480_._peg_._2453 or 1590_._480_._peg_._3163.
- H2O + Gly-Phe ⇌ Glycine + L-Phenylalanine in the cytosol. Gly-Phe aminopeptidase (EC 3.4.11.2), encoded by 1590_._480_._peg_._2453 or 1590_._480_._peg_._3163.
- H2O + L-alanylglycine ⇌ Glycine + L-Alanine in the cytosol. aminopeptidase (EC 3.4.13.18), encoded by 1590_._480_._peg_._2453 or 1590_._480_._peg_._3163.
- H2O + Gly-Tyr ⇌ Glycine + L-Tyrosine in the cytosol. Gly-Try aminopeptidase (EC 3.4.11.2), encoded by 1590_._480_._peg_._2453 or 1590_._480_._peg_._3163.
- H2O + Gly-Gln ⇌ Glycine + L-Glutamine in the cytosol. aminopeptidase (EC 3.4.13.18), encoded by 1590_._480_._peg_._2453 or 1590_._480_._peg_._3163.
- H2O + Gly-Cys ⇌ Glycine + L-Cysteine in the cytosol. Gly-Cys aminopeptidase (EC 3.4.11.2), encoded by 1590_._480_._peg_._2453 or 1590_._480_._peg_._3163.
- H2O + gly-glu-L ⇌ L-Glutamate + Glycine in the cytosol. methionyl aminopeptidase, encoded by 1590_._480_._peg_._2453 or 1590_._480_._peg_._3163.
- ATP + L-Glutamate + 10-Formyltetrahydrofolate → ADP + Phosphate + H+ + 10-Formyl-THF-L-glutamate in the cytosol. 10-Formyltetrahydrofolate:L-glutamate ligase (ADP-forming) (EC 6.3.2.12, 6.3.2.17), encoded by (1590_._480_._peg_._2765 or 1590_._480_._peg_._814) and (1590_._480_._peg_._2765 or 1590_._480_._peg_._814).
- H2O + ala-L-glu-L ⇌ L-Glutamate + L-Alanine in the cytosol. methionyl aminopeptidase, encoded by 1590_._480_._peg_._2453 or 1590_._480_._peg_._3163.
- 2-Oxoglutarate + 4-Hydroxy-L-glutamate ⇌ L-Glutamate + 4-Hydroxy-2-oxoglutarate in the cytosol. 4-Hydroxy-L-glutamate:2-oxoglutarate aminotransferase (EC 2.6.1.23), encoded by 1590_._480_._peg_._111 or 1590_._480_._peg_._112 or 1590_._480_._peg_._1592 or 1590_._480_._peg_._1738 or 1590_._480_._peg_._1989 or 1590_._480_._peg_._3022 or 1590_._480_._peg_._3024.
- ATP + L-Glutamate + H+ ⇌ ADP + L-Glutamyl 1-phosphate in the cytosol. ATP:L-glutamate 1-phosphotransferase (EC 2.7.2.13), encoded by 1590_._480_._peg_._1662.
- 41.2914 ATP + 0.00793966 NAD + 0.00793966 NADP + 0.00793966 CoA + 0.00793966 FAD + 0.00793966 Pyridoxal phosphate + 0.00793966 S-Adenosyl-L-methionine + 0.261005 L-Glutamate + 0.00793966 Heme + 0.00793966 Mn2+ + 0.409331 Glycine + 0.00793966 Zn2+ + 0.267561 L-Alanine + 0.0424026 GTP + 0.323695 L-Lysine + 0.148326 L-Aspartate + 0.00793966 GSH + 0.00793966 Sulfate + 0.193398 L-Arginine + 0.0261242 CTP + 0.261005 L-Glutamine + 0.216753 L-Serine + 0.00793966 TPP + 0.00793966 Cu2+ + 0.113498 L-Methionine + 0.0282247 UTP + 0.00793966 Ca2+ + 0.0544956 L-Tryptophan + 0.176189 L-Phenylalanine + 41.257 H+ + 0.11104 L-Tyrosine + 0.056954 L-Cysteine + 0.00793966 Tetrahydrofolate + 0.00793966 Cl- + 0.34746 L-Leucine + 0.0149183 dATP + 0.00793966 Putrescine + 0.0819482 L-Histidine + 0.161028 L-Proline + 0.148326 L-Asparagine + 0.00793966 Co2+ + 0.307716 L-Valine + 0.186842 L-Threonine + 0.00793966 Calomide + 0.00793966 10-Formyltetrahydrofolate + 0.00793966 K+ + 0.00793966 Riboflavin + 0.0119566 dGTP + 0.00793966 Mg + 0.00793966 Spermidine + 0.270429 L-Isoleucine + 0.00793966 5-Methyltetrahydrofolate + 0.0119566 dCTP + 0.0149183 TTP + 0.00793966 Siroheme + 0.00180606 Bactoprenyl diphosphate + 0.00793966 Fe2+ + 0.00793966 fe3 + 0.00180606 tcam + 0.00793966 ACP + 0.00793966 2-Demethylmenaquinone 8 + 0.00793966 Menaquinone 8 + 0.00858713 phosphatidylethanolamine dioctadecanoyl + 0.00858713 Phosphatidylglycerol dioctadecanoyl + 0.00793966 Ubiquinone-8 + 0.00180606 Peptidoglycan polymer (n subunits) + 0.00180606 glycerol teichoic acid (n=45), linked, unsubstituted + 0.00180606 glycerol teichoic acid (n=45), linked, D-ala substituted + 0.00180606 glycerol teichoic acid (n=45), linked, glucose substituted + 0.00858713 Diisoheptadecanoylphosphatidylethanolamine + 0.00858713 Dianteisoheptadecanoylphosphatidylethanolamine + 0.00858713 Diisoheptadecanoylphosphatidylglycerol + 0.00858713 Dianteisoheptadecanoylphosphatidylglycerol + 0.00180606 Stearoyllipoteichoic acid (n=24), linked, unsubstituted + 0.00180606 Isoheptadecanoyllipoteichoic acid (n=24), linked, unsubstituted + 0.00180606 Anteisoheptadecanoyllipoteichoic acid (n=24), linked, unsubstituted + 0.00180606 Stearoyllipoteichoic acid (n=24), linked, glucose substituted + 0.00180606 Isoheptadecanoyllipoteichoic acid (n=24), linked, glucose substituted + 0.00180606 Anteisoheptadecanoyllipoteichoic acid (n=24), linked, glucose substituted + 0.00180606 Stearoyllipoteichoic acid (n=24), linked, N-acetyl-D-glucosamine + 0.00180606 Isoheptadecanoyllipoteichoic acid (n=24), linked, N-acetyl-D-glucosamine + 0.00180606 Anteisoheptadecanoyllipoteichoic acid (n=24), linked, N-acetyl-D-glucosamine + 0.00180606 Stearoyllipoteichoic acid (n=24), linked, D-alanine substituted + 0.00180606 Isoheptadecanoyllipoteichoic acid (n=24), linked, D-alanine substituted + 0.00180606 Anteisoheptadecanoyllipoteichoic acid (n=24), linked, D-alanine substituted + 0.00858713 Stearoylcardiolipin (B. subtilis) + 0.00858713 Isoheptadecanoylcardiolipin (B. subtilis) + 0.00858713 Anteisoheptadecanoylcardiolipin (B. subtilis) + Protein biosynthesis + DNA replication + RNA transcription → 45.354 H2O + 41.257 ADP + 41.2491 Phosphate + 0.184896 PPi + 0.00793966 Dimethylbenzimidazole + 0.00793966 Cobinamide + Biomass + 0.00793966 apo-ACP + 0.00722423 Peptidoglycan polymer (n-1 subunits) in the cytosol. GramPositiveBiomass auto biomass, no gene assigned.
- Prenol-45n teichoic acid-glucose substituted + Peptidoglycan polymer (n-1 subunits) ⇌ H+ + Undecaprenylphosphate + glycerol teichoic acid (n=45), linked, glucose substituted in the cytosol. Teichoic acid (glucose substituted) export (EC 3.6.3.40), encoded by 1590_._480_._peg_._2537 and 1590_._480_._peg_._2538.
- Prenol-45n teichoic acid + Peptidoglycan polymer (n-1 subunits) ⇌ H+ + Undecaprenylphosphate + glycerol teichoic acid (n=45), linked, unsubstituted in the cytosol. Teichoic acid (unsubstituted) export (EC 3.6.3.40), encoded by 1590_._480_._peg_._2537 and 1590_._480_._peg_._2538.
- Prenol-45n teichoic acid-alanine substituted + Peptidoglycan polymer (n-1 subunits) ⇌ H+ + Undecaprenylphosphate + glycerol teichoic acid (n=45), linked, D-ala substituted in the cytosol. Teichoic acid (D-alanine substituted) export (EC 3.6.3.40), encoded by 1590_._480_._peg_._2537 and 1590_._480_._peg_._2538.
- Undecaprenyl-diphospho-N-acetylmuramoyl--N-acetylglucosamine-L-ala-D-glu-meso-2-6-diaminopimeloyl-D-ala-D-ala + Peptidoglycan polymer (n-1 subunits) ⇌ Bactoprenyl diphosphate + Peptidoglycan polymer (n subunits) in the cytosol. Peptidoglycan subunit synthesis, encoded by 1590_._480_._peg_._2001 or 1590_._480_._peg_._3027.
- H2O + ala-L-Thr-L ⇌ L-Alanine + L-Threonine in the cytosol. methionyl aminopeptidase, encoded by 1590_._480_._peg_._2453 or 1590_._480_._peg_._3163.
- H2O + Ala-Gln ⇌ L-Alanine + L-Glutamine in the cytosol. aminopeptidase (EC 3.4.13.18), encoded by 1590_._480_._peg_._2453 or 1590_._480_._peg_._3163.
- H2O + ala-L-asp-L ⇌ L-Alanine + L-Aspartate in the cytosol. aminopeptidase (EC 3.4.13.18), encoded by 1590_._480_._peg_._2453 or 1590_._480_._peg_._3163.
- H2O + Ala-His ⇌ L-Alanine + L-Histidine in the cytosol. aminopeptidase (EC 3.4.13.18), encoded by 1590_._480_._peg_._2453 or 1590_._480_._peg_._3163.
- H2O + H+ + met-L-ala-L ⇌ L-Alanine + L-Methionine in the cytosol. methionyl aminopeptidase, encoded by 1590_._480_._peg_._2453 or 1590_._480_._peg_._3163.
- H2O + Gly-Met ⇌ Glycine + L-Methionine in the cytosol. aminopeptidase (EC 3.4.13.18), encoded by 1590_._480_._peg_._2453 or 1590_._480_._peg_._3163.
- H2O + Gly-Leu ⇌ Glycine + L-Leucine in the cytosol. Gly-Leu aminopeptidase (EC 3.4.11.2), encoded by 1590_._480_._peg_._2453 or 1590_._480_._peg_._3163.
- H2O + Glycodeoxycholate ⇌ Glycine + Deoxycholate in the cytosol. Glycodeoxycholate amidohydrolase (EC 3.5.1.24), encoded by 1590_._480_._peg_._2203.
- H2O + gly-asn-L ⇌ Glycine + L-Asparagine in the cytosol. methionyl aminopeptidase, encoded by 1590_._480_._peg_._2453 or 1590_._480_._peg_._3163.
- H2O + Taurodeoxycholate ⇌ Taurine + Deoxycholate in the cytosol. Taurodeoxycholate amidohydrolase (EC 3.5.1.24), encoded by 1590_._480_._peg_._2203.
- H2O + 2 NAD + L-Histidinol ⇌ 2 NADH + 3 H+ + L-Histidine in the cytosol. L-Histidinol:NAD+ oxidoreductase (EC 1.1.1.23), encoded by 1590_._480_._peg_._527.
- ATP + L-Tyrosine + L-Cysteine + 1-deoxy-D-xylulose5-phosphate → H2O + CO2 + PPi + AMP + L-Alanine + 2 H+ + 4-Methyl-5--2-phosphoethyl-thiazole + 4-Hydroxy-benzylalcohol in the cytosol. thiazole phosphate synthesis, encoded by 1590_._480_._peg_._646.
- Succinate + H+ + Cystathionine ⇌ L-Cysteine + O-Succinyl-L-homoserine in the cytosol. O-Succinyl-L-homoserine succinate-lyase (adding cysteine) (EC 2.5.1.48), encoded by 1590_._480_._peg_._151.
- H2O + O-Acylcarnitine ⇌ Carboxylic acid + H+ + Carnitine in the cytosol. O-Acylcarnitine acylhydrolase (EC 3.1.1.28), encoded by 1590_._480_._peg_._547.
- H2O + Amide ⇌ NH3 + Carboxylic acid in the cytosol. rxn07056 (EC 3.5.1.1, 3.5.1.12, 3.5.1.19), encoded by 1590_._480_._peg_._1355 or 1590_._480_._peg_._858.
- 24 UDP-glucose + Palmitoyllipoteichoic acid (n=24), linked, unsubstituted ⇌ 24 UDP + Palmitoyllipoteichoic acid (n=24), linked, glucose substituted in the cytosol. palmitoyl-lipoteichoic acid synthesis (n=24), linked, glucose substituted (EC 2.4.1.52), encoded by 1590_._480_._peg_._1297 or 1590_._480_._peg_._2953 or 1590_._480_._peg_._2954 or 1590_._480_._peg_._2955.
- CoA + Myristoyl-ACP ⇌ Myristoyl-CoA + ACP in the cytosol. [Acyl-carrier-protein] acetyltransferase, encoded by 1590_._480_._peg_._493.
- CoA + H+ + Octodecanoyl-ACP ⇌ strcoa + ACP in the cytosol. stearyl-ACP:[acyl-carrier-protein] transferase (EC 2.3.1.3), encoded by 1590_._480_._peg_._493.
- CoA + 2 H+ + 13-methyl-tetra-decanoyl-ACP ⇌ fa3coa + ACP in the cytosol. 13-methyl-tetra-decanoyl-ACP:[acyl-carrier-protein] transferase (EC 2.3.1.0), encoded by 1590_._480_._peg_._493.
- 2-Methylbutyryl-CoA + ACP ⇌ CoA + H+ + 2-methylbutyryl-ACP in the cytosol. 2-methylbutanoyl-CoA:[acyl-carrier-protein] transferase (EC 2.3.1.0), encoded by 1590_._480_._peg_._493.
- Malonyl-acyl-carrierprotein- + 2-methylbutyryl-ACP → CO2 + ACP + 4-methyl-3-oxo-hexanoyl-ACP in the cytosol. 4-methyl-3-oxo-hexanoyl-ACP:malonyl-[acyl-carrier-protein] C-acyltransferase (decarboxylating) (EC 2.3.1.0), encoded by (1590_._480_._peg_._2327 or 1590_._480_._peg_._491) and 1590_._480_._peg_._495.
- Isobutyryl-CoA + ACP ⇌ CoA + H+ + isobutyryl-ACP in the cytosol. 2-methylpropionyl-CoA:[acyl-carrier-protein] transferase (EC 2.3.1.0), encoded by 1590_._480_._peg_._493.
- Malonyl-acyl-carrierprotein- + isobutyryl-ACP → CO2 + ACP + 4-methyl-3-oxo-pentanoyl-ACP in the cytosol. 2-methylpropionyl-ACP:malonyl-[acyl-carrier-protein] C-acyltransferase (decarboxylating) (EC 2.3.1.0), encoded by (1590_._480_._peg_._2327 or 1590_._480_._peg_._491) and 1590_._480_._peg_._495.
- CoA + 2 H+ + 14-methyl-hexa-decanoyl-ACP ⇌ fa12coa + ACP in the cytosol. 14-methyl-hexa-decanoyl-ACP:[acyl-carrier-protein] transferase (EC 2.3.1.0), encoded by 1590_._480_._peg_._493.
- Glycerol-3-phosphate + fa12coa → CoA + 1-anteisoheptadecanoyl-sn-glycerol 3-phosphate in the cytosol. anteisoheptadecanoyl-glycerol-3-phosphate O-acyltransferase (EC 2.3.1.15), no gene assigned.
- fa12coa + 1-anteisoheptadecanoyl-sn-glycerol 3-phosphate → CoA + H+ + 1,2-dianteisoheptadecanoyl-sn-glycerol 3-phosphate in the cytosol. anteisoheptadecanoyl-1-acylglycerol-3-phosphate O-acyltransferase (EC 2.3.1.51), no gene assigned.
- CTP + 1,2-dianteisoheptadecanoyl-sn-glycerol 3-phosphate ⇌ PPi + H+ + CDP-1,2-dianteisoheptadecanoylglycerol in the cytosol. anteisoheptadecanoyl-phosphatidate cytidylyltransferase (EC 2.7.7.41), encoded by 1590_._480_._peg_._2249.
- Glycerol-3-phosphate + CDP-1,2-dianteisoheptadecanoylglycerol ⇌ CMP + Dianteisoheptadecanoylphosphatidylglycerophosphate in the cytosol. anteisoheptadecanoyl-CDPdiacylglycerol:sn-glycerol-3-phosphate 3-phosphatidyltransferase (EC 2.7.8.5), encoded by 1590_._480_._peg_._2749.
- H2O + Dianteisoheptadecanoylphosphatidylglycerophosphate → Phosphate + H+ + Dianteisoheptadecanoylphosphatidylglycerol in the cytosol. anteisoheptadecanoyl-Phosphatidylglycerophosphate phosphohydrolase (EC 3.1.3.27), no gene assigned.
- 2 Dianteisoheptadecanoylphosphatidylglycerol → Glycerol + Anteisoheptadecanoylcardiolipin (B. subtilis) in the cytosol. anteisoheptadecanoyl-cardiolipin synthase, no gene assigned.
- H2O + Glycerophosphoglycerol ⇌ H+ + Glycerol-3-phosphate + Glycerol in the cytosol. Glycerophosphodiester phosphodiesterase (Glycerophosphoglycerol) (EC 3.1.4.46), encoded by 1590_._480_._peg_._1516 or 1590_._480_._peg_._2970 or 1590_._480_._peg_._3148.
- Glycerol-3-phosphate + CDP-1,2-diisopentadecanoylglycerol ⇌ CMP + Diisopentadecanoylphosphatidylglycerophosphate in the cytosol. isopentadecanoyl-CDPdiacylglycerol:sn-glycerol-3-phosphate 3-phosphatidyltransferase (EC 2.7.8.5), encoded by 1590_._480_._peg_._2749.
- Glycerol-3-phosphate + CDP-1,2-dianteisopentadecanoylglycerol ⇌ CMP + Dianteisopentadecanoylphosphatidylglycerophosphate in the cytosol. anteisopentadecanoyl-CDPdiacylglycerol:sn-glycerol-3-phosphate 3-phosphatidyltransferase (EC 2.7.8.5), encoded by 1590_._480_._peg_._2749.
- Glycerol-3-phosphate + CDP-1,2-dihexadecanoylglycerol ⇌ CMP + Phosphatidylglycerophosphate dihexadecanoyl in the cytosol. Phosphatidylglycerol synthase (n-C16:0) (EC 2.7.8.5), encoded by 1590_._480_._peg_._2749.
- Glycerol-3-phosphate + CDP-1,2-dioctadec-11-enoylglycerol ⇌ CMP + Phosphatidylglycerophosphate dioctadec-11-enoyl in the cytosol. Phosphatidylglycerol synthase (n-C18:1) (EC 2.7.8.5), encoded by 1590_._480_._peg_._2749.
- Glycerol-3-phosphate + CDP-1,2-diisohexadecanoylglycerol ⇌ CMP + Diisohexadecanoylphosphatidylglycerophosphate in the cytosol. isohexadecanoyl-CDPdiacylglycerol:sn-glycerol-3-phosphate 3-phosphatidyltransferase (EC 2.7.8.5), encoded by 1590_._480_._peg_._2749.
- Glycerol-3-phosphate + CDP-1,2-dioctadecanoylglycerol ⇌ CMP + Phosphatidylglycerophosphate dioctadecanoyl in the cytosol. Phosphatidylglycerol synthase (n-C18:0) (EC 2.7.8.5), encoded by 1590_._480_._peg_._2749.
- Glycerol-3-phosphate + CDP-1,2-ditetradec-7-enoylglycerol ⇌ CMP + Phosphatidylglycerophosphate ditetradec-7-enoyl in the cytosol. Phosphatidylglycerol synthase (n-C14:1) (EC 2.7.8.5), encoded by 1590_._480_._peg_._2749.
- Glycerol-3-phosphate + CDP-1,2-ditetradecanoylglycerol ⇌ CMP + Phosphatidylglycerophosphate ditetradecanoyl in the cytosol. Phosphatidylglycerol synthase (n-C14:0) (EC 2.7.8.5), encoded by 1590_._480_._peg_._2749.
- Glycerol-3-phosphate + CDP-1,2-diisoheptadecanoylglycerol ⇌ CMP + Diisoheptadecanoylphosphatidylglycerophosphate in the cytosol. isoheptadecanoyl-CDPdiacylglycerol:sn-glycerol-3-phosphate 3-phosphatidyltransferase (EC 2.7.8.5), encoded by 1590_._480_._peg_._2749.
- H2O + Diisoheptadecanoylphosphatidylglycerophosphate → Phosphate + H+ + Diisoheptadecanoylphosphatidylglycerol in the cytosol. isoheptadecanoyl-Phosphatidylglycerophosphate phosphohydrolase (EC 3.1.3.27), no gene assigned.
- 2 Diisoheptadecanoylphosphatidylglycerol → Glycerol + Isoheptadecanoylcardiolipin (B. subtilis) in the cytosol. isoheptadecanoyl-cardiolipin synthase, no gene assigned.
- Glycerol-3-phosphate + CDP-1,2-diisotetradecanoylglycerol ⇌ CMP + Diisotetradecanoylphosphatidylglycerophosphate in the cytosol. isotetradecanoyl-CDPdiacylglycerol:sn-glycerol-3-phosphate 3-phosphatidyltransferase (EC 2.7.8.5), encoded by 1590_._480_._peg_._2749.
- Glycerol-3-phosphate + CDP-1,2-didodecanoylglycerol ⇌ CMP + Phosphatidylglycerophosphate didodecanoyl in the cytosol. Phosphatidylglycerol synthase (n-C12:0) (EC 2.7.8.5), encoded by 1590_._480_._peg_._2749.
- Glycerol-3-phosphate + CDP-1,2-dihexadec-9-enoylglycerol ⇌ CMP + Phosphatidylglycerophosphate dihexadec-9-enoyl in the cytosol. Phosphatidylglycerol synthase (n-C16:1) (EC 2.7.8.5), encoded by 1590_._480_._peg_._2749.
- Glycerol-3-phosphate + fa11coa → CoA + 1-isoheptadecanoyl-sn-glycerol 3-phosphate in the cytosol. isoheptadecanoyl-glycerol-3-phosphate O-acyltransferase (EC 2.3.1.15), no gene assigned.
- fa11coa + 1-isoheptadecanoyl-sn-glycerol 3-phosphate → CoA + H+ + 1,2-diisoheptadecanoyl-sn-glycerol 3-phosphate in the cytosol. isoheptadecanoyl-1-acylglycerol-3-phosphate O-acyltransferase (EC 2.3.1.51), no gene assigned.
- CTP + 1,2-diisoheptadecanoyl-sn-glycerol 3-phosphate ⇌ PPi + H+ + CDP-1,2-diisoheptadecanoylglycerol in the cytosol. isoheptadecanoyl-phosphatidate cytidylyltransferase (EC 2.7.7.41), encoded by 1590_._480_._peg_._2249.
- L-Serine + CDP-1,2-diisoheptadecanoylglycerol → CMP + 2 H+ + Diisoheptadecanoylphosphatidylserine in the cytosol. isoheptadecanoyl-CDPdiacylglycerol-serine O-phosphatidyltransferase (EC 2.7.8.8), no gene assigned.
- 2 H+ + Diisoheptadecanoylphosphatidylserine → CO2 + Diisoheptadecanoylphosphatidylethanolamine in the cytosol. isoheptadecanoyl-phosphatidylserine decarboxylase (EC 4.1.1.65), no gene assigned.
- ADP + 1,2-diisoheptadecanoyl-sn-glycerol 3-phosphate → ATP + 1,2-Diisoheptadecanoyl-sn-glycerol in the cytosol. isoheptadecanoyl-Diacylglycerol kinase (EC 2.7.1.107), no gene assigned.
- UDP-glucose + 1,2-Diisoheptadecanoyl-sn-glycerol → UDP + Monoglucosyl-1,2 diisoheptadecanoylglycerol in the cytosol. isoheptadecanoyl-UDP-glucosyltransferase (monoglucosyl), no gene assigned.
- UDP-glucose + Monoglucosyl-1,2 diisoheptadecanoylglycerol → UDP + Diglucosyl-1,2 diisoheptadecanoylglycerol in the cytosol. isoheptadecanoyl-UDP-glucosyltransferase (diglucosyl), no gene assigned.
- 24 CDPglycerol + Diglucosyl-1,2 diisoheptadecanoylglycerol → 24 CMP + 24 H+ + Isoheptadecanoyllipoteichoic acid (n=24), linked, unsubstituted in the cytosol. isoheptadecanoyl-lipoteichoic acid synthesis (n=24), linked, unsubstituted (EC 2.7.8.12), no gene assigned.
- 24 UDP-glucose + Isoheptadecanoyllipoteichoic acid (n=24), linked, unsubstituted ⇌ 24 UDP + Isoheptadecanoyllipoteichoic acid (n=24), linked, glucose substituted in the cytosol. isoheptadecanoyl-lipoteichoic acid synthesis (n=24), linked, glucose substituted (EC 2.4.1.52), encoded by 1590_._480_._peg_._1297 or 1590_._480_._peg_._2953 or 1590_._480_._peg_._2954 or 1590_._480_._peg_._2955.
- 24 ATP + 24 D-Alanine + Isoheptadecanoyllipoteichoic acid (n=24), linked, unsubstituted → 24 PPi + 24 AMP + 48 H+ + Isoheptadecanoyllipoteichoic acid (n=24), linked, D-alanine substituted in the cytosol. isoheptadecanoyl-lipoteichoic acid synthesis (n=24), unlinked, D-alanine substituted, encoded by 1590_._480_._peg_._2218.
- 24 UDP-N-acetylglucosamine + Isoheptadecanoyllipoteichoic acid (n=24), linked, unsubstituted → 24 UDP + Isoheptadecanoyllipoteichoic acid (n=24), linked, N-acetyl-D-glucosamine in the cytosol. isoheptadecanoyl-lipoteichoic acid synthesis (n=24), linked, N-acetylglucosamine substituted (EC 2.7.8.-), no gene assigned.
- 2 H+ + Glycerol-3-phosphate + ocdca → H2O + 2-octadecanoyl-sn-glycerol 3-phosphate in the cytosol. Lysophospholipase L2 (2-acylglycerophosphotidate, n-C18:0) (EC 3.1.1.5), no gene assigned.
- H+ + ocdca + 2-octadecanoyl-sn-glycerol 3-phosphate → H2O + 1,2-dioctadecanoyl-sn-glycerol 3-phosphate in the cytosol. Phospholipase A1 (phosphatidate, n-C18:0) (periplasm) (EC 3.1.1.32), no gene assigned.
- CTP + 1,2-dioctadecanoyl-sn-glycerol 3-phosphate ⇌ PPi + H+ + CDP-1,2-dioctadecanoylglycerol in the cytosol. CDP-diacylglycerol synthetase (n-C18:0) (EC 2.7.7.41), encoded by 1590_._480_._peg_._2249.
- ADP + 1,2-dioctadecanoyl-sn-glycerol 3-phosphate → ATP + 1,2-Diacyl-sn-glycerol dioctadecanoyl in the cytosol. diacylglycerol kinase (n-C18:0) (EC 2.7.1.107), no gene assigned.
- UDP-glucose + 1,2-Diacyl-sn-glycerol dioctadecanoyl → UDP + Monoglucosyl-1,2 distearoylglycerol in the cytosol. stearoyl-UDP-glucosyltransferase (monoglucosyl), no gene assigned.
- UDP-glucose + Monoglucosyl-1,2 distearoylglycerol → UDP + Diglucosyl-1,2 distearoylglycerol in the cytosol. stearoyl-UDP-glucosyltransferase (diglucosyl), no gene assigned.
- 24 CDPglycerol + Diglucosyl-1,2 distearoylglycerol → 24 CMP + 24 H+ + Stearoyllipoteichoic acid (n=24), linked, unsubstituted in the cytosol. stearoyl-lipoteichoic acid synthesis (n=24), linked, unsubstituted (EC 2.7.8.12), no gene assigned.
- 24 UDP-glucose + Stearoyllipoteichoic acid (n=24), linked, unsubstituted ⇌ 24 UDP + Stearoyllipoteichoic acid (n=24), linked, glucose substituted in the cytosol. stearoyl-lipoteichoic acid synthesis (n=24), linked, glucose substituted (EC 2.4.1.52), encoded by 1590_._480_._peg_._1297 or 1590_._480_._peg_._2953 or 1590_._480_._peg_._2954 or 1590_._480_._peg_._2955.
- 24 ATP + 24 D-Alanine + Stearoyllipoteichoic acid (n=24), linked, unsubstituted → 24 PPi + 24 AMP + 48 H+ + Stearoyllipoteichoic acid (n=24), linked, D-alanine substituted in the cytosol. stearoyl-lipoteichoic acid synthesis (n=24), unlinked, D-alanine substituted, encoded by 1590_._480_._peg_._2218.
- 24 UDP-N-acetylglucosamine + Stearoyllipoteichoic acid (n=24), linked, unsubstituted → 24 UDP + Stearoyllipoteichoic acid (n=24), linked, N-acetyl-D-glucosamine in the cytosol. stearoyl-lipoteichoic acid synthesis (n=24), linked, N-acetylglucosamine substituted (EC 2.7.8.-), no gene assigned.
- L-Serine + CDP-1,2-dianteisoheptadecanoylglycerol → CMP + 2 H+ + Dianteisoheptadecanoylphosphatidylserine in the cytosol. anteisoheptadecanoyl-CDPdiacylglycerol-serine O-phosphatidyltransferase (EC 2.7.8.8), no gene assigned.
- 2 H+ + Dianteisoheptadecanoylphosphatidylserine → CO2 + Dianteisoheptadecanoylphosphatidylethanolamine in the cytosol. anteisoheptadecanoyl-phosphatidylserine decarboxylase (EC 4.1.1.65), no gene assigned.
- ADP + 1,2-dianteisoheptadecanoyl-sn-glycerol 3-phosphate → ATP + 1,2-Dianteisoheptadecanoyl-sn-glycerol in the cytosol. anteisoheptadecanoyl-Diacylglycerol kinase (EC 2.7.1.107), no gene assigned.
- UDP-glucose + 1,2-Dianteisoheptadecanoyl-sn-glycerol → UDP + Monoglucosyl-1,2 dianteisoheptadecanoylglycerol in the cytosol. anteisoheptadecanoyl-UDP-glucosyltransferase (monoglucosyl), no gene assigned.
- UDP-glucose + Monoglucosyl-1,2 dianteisoheptadecanoylglycerol → UDP + Diglucosyl-1,2 dianteisoheptadecanoylglycerol in the cytosol. anteisoheptadecanoyl-UDP-glucosyltransferase (diglucosyl), no gene assigned.
- 24 CDPglycerol + Diglucosyl-1,2 dianteisoheptadecanoylglycerol → 24 CMP + 24 H+ + Anteisoheptadecanoyllipoteichoic acid (n=24), linked, unsubstituted in the cytosol. anteisoheptadecanoyl-lipoteichoic acid synthesis (n=24), linked, unsubstituted (EC 2.7.8.12), no gene assigned.
- 24 UDP-glucose + Anteisoheptadecanoyllipoteichoic acid (n=24), linked, unsubstituted ⇌ 24 UDP + Anteisoheptadecanoyllipoteichoic acid (n=24), linked, glucose substituted in the cytosol. anteisoheptadecanoyl-lipoteichoic acid synthesis (n=24), linked, glucose substituted (EC 2.4.1.52), encoded by 1590_._480_._peg_._1297 or 1590_._480_._peg_._2953 or 1590_._480_._peg_._2954 or 1590_._480_._peg_._2955.
- 24 ATP + 24 D-Alanine + Anteisoheptadecanoyllipoteichoic acid (n=24), linked, unsubstituted → 24 PPi + 24 AMP + 48 H+ + Anteisoheptadecanoyllipoteichoic acid (n=24), linked, D-alanine substituted in the cytosol. anteisoheptadecanoyl-lipoteichoic acid synthesis (n=24), unlinked, D-alanine substituted, encoded by 1590_._480_._peg_._2218.
- 24 UDP-N-acetylglucosamine + Anteisoheptadecanoyllipoteichoic acid (n=24), linked, unsubstituted → 24 UDP + Anteisoheptadecanoyllipoteichoic acid (n=24), linked, N-acetyl-D-glucosamine in the cytosol. anteisoheptadecanoyl-lipoteichoic acid synthesis (n=24), linked, N-acetylglucosamine substituted (EC 2.7.8.-), no gene assigned.
- CoA + 2 H+ + 12-methyl-tetra-decanoyl-ACP ⇌ fa4coa + ACP in the cytosol. 12-methyl-tetra-decanoyl-ACP:[acyl-carrier-protein] transferase (EC 2.3.1.0), encoded by 1590_._480_._peg_._493.
- CoA + 2 H+ + 12-methyl-tridecanoyl-ACP ⇌ fa1coa + ACP in the cytosol. 12-methyl-tridecanoyl-ACP:[acyl-carrier-protein] transferase (EC 2.3.1.0), encoded by 1590_._480_._peg_._493.
- CoA + 2 H+ + 15-methyl-hexa-decanoyl-ACP ⇌ fa11coa + ACP in the cytosol. 15-methyl-hexa-decanoyl-ACP:[acyl-carrier-protein] transferase (EC 2.3.1.0), encoded by 1590_._480_._peg_._493.
- CoA + 2 H+ + 14-methyl-pentadecanoyl-ACP ⇌ fa6coa + ACP in the cytosol. 14-methyl-pentadecanoyl-ACP:[acyl-carrier-protein] transferase (EC 2.3.1.0), encoded by 1590_._480_._peg_._493.
- Isovaleryl-CoA + ACP ⇌ CoA + H+ + isovaleryl-ACP in the cytosol. 3-methylbutanoyl-CoA:[acyl-carrier-protein] transferase (EC 2.3.1.0), encoded by 1590_._480_._peg_._493.
- Malonyl-acyl-carrierprotein- + isovaleryl-ACP → CO2 + ACP + 5-methyl-3-oxo-hexanoyl-ACP in the cytosol. 3-methylbutanoyl-ACP:malonyl-[acyl-carrier-protein] C-acyltransferase (decarboxylating) (EC 2.3.1.0), encoded by (1590_._480_._peg_._2327 or 1590_._480_._peg_._491) and 1590_._480_._peg_._495.
- NADPH + H+ + 5-methyl-3-oxo-hexanoyl-ACP → NADP + 5-methyl-3-hydroxy-hexanoyl-ACP in the cytosol. 5-methyl-3-oxo-hexanoyl-ACP:NADP+ oxidoreductase (EC 1.1.1.0), no gene assigned.
- 5-methyl-3-hydroxy-hexanoyl-ACP → H2O + 5-methyl-trans-hex-2-enoyl-ACP in the cytosol. 5-methyl-3-hydroxy-hexanoyl-ACP hydro-lyase (EC 4.2.1.0), no gene assigned.
- NADH + H+ + 5-methyl-trans-hex-2-enoyl-ACP → NAD + 5-methyl-hexanoyl-ACP in the cytosol. 5-methyl-trans-hex-2-enoyl-ACP:NAD+ oxidoreductase (A-specific) (EC 1.3.1.0), encoded by 1590_._480_._peg_._501.
- Malonyl-acyl-carrierprotein- + 5-methyl-hexanoyl-ACP → CO2 + ACP + 7-methyl-3-oxo-octanoyl-ACP in the cytosol. 5-methyl-hexanoyl-ACP:malonyl-[acyl-carrier-protein] C-acyltransferase (decarboxylating) (EC 2.3.1.0), encoded by (1590_._480_._peg_._2327 or 1590_._480_._peg_._491) and 1590_._480_._peg_._495.
- NADPH + H+ + 7-methyl-3-oxo-octanoyl-ACP → NADP + 7-methyl-3-hydroxy-octanoyl-ACP in the cytosol. 7-methyl-3-oxo-octanoyl-ACP:NADP+ oxidoreductase (EC 1.1.1.0), no gene assigned.
- 7-methyl-3-hydroxy-octanoyl-ACP → H2O + 7-methyl-trans-oct-2-enoyl-ACP in the cytosol. 7-methyl-3-hydroxy-octanoyl-ACP hydro-lyase (EC 4.2.1.0), no gene assigned.
- NADH + H+ + 7-methyl-trans-oct-2-enoyl-ACP → NAD + 7-methyl-octanoyl-ACP in the cytosol. 7-methyl-trans-oct-2-enoyl-ACP:NAD+ oxidoreductase (A-specific) (EC 1.3.1.0), encoded by 1590_._480_._peg_._501.
- Malonyl-acyl-carrierprotein- + 7-methyl-octanoyl-ACP → CO2 + ACP + 9-methyl-3-oxo-decanoyl-ACP in the cytosol. 7-methyl-octanoyl-ACP:malonyl-[acyl-carrier-protein] C-acyltransferase (decarboxylating) (EC 2.3.1.0), encoded by (1590_._480_._peg_._2327 or 1590_._480_._peg_._491) and 1590_._480_._peg_._495.
- NADPH + H+ + 9-methyl-3-oxo-decanoyl-ACP → NADP + 9-methyl-3-hydroxy-decanoyl-ACP in the cytosol. 9-methyl-3-oxo-decanoyl-ACP:NADP+ oxidoreductase (EC 1.1.1.0), no gene assigned.
- 9-methyl-3-hydroxy-decanoyl-ACP → H2O + 9-methyl-trans-dec-2-enoyl-ACP in the cytosol. 9-methyl-3-hydroxy-decanoyl-ACP hydro-lyase (EC 4.2.1.0), no gene assigned.
- NADH + H+ + 9-methyl-trans-dec-2-enoyl-ACP → NAD + 9-methyl-decanoyl-ACP in the cytosol. 9-methyl-trans-dec-2-enoyl-ACP:NAD+ oxidoreductase (A-specific) (EC 1.3.1.0), encoded by 1590_._480_._peg_._501.
- Malonyl-acyl-carrierprotein- + 9-methyl-decanoyl-ACP → CO2 + ACP + 11-methyl-3-oxo-dodecanoyl-ACP in the cytosol. 9-methyl-decanoyl-ACP:malonyl-[acyl-carrier-protein] C-acyltransferase (decarboxylating) (EC 2.3.1.0), encoded by (1590_._480_._peg_._2327 or 1590_._480_._peg_._491) and 1590_._480_._peg_._495.
- NADPH + H+ + 11-methyl-3-oxo-dodecanoyl-ACP → NADP + 11-methyl-3-hydroxy-dodecanoyl-ACP in the cytosol. 11-methyl-3-oxo-dodecanoyl-ACP:NADP+ oxidoreductase (EC 1.1.1.0), no gene assigned.
- 11-methyl-3-hydroxy-dodecanoyl-ACP → H2O + 11-methyl-trans-dodec-2-enoyl-ACP in the cytosol. 11-methyl-3-hydroxy-dodecanoyl-ACP hydro-lyase (EC 4.2.1.0), no gene assigned.
- NADH + H+ + 11-methyl-trans-dodec-2-enoyl-ACP → NAD + 11-methyl-dodecanoyl-ACP in the cytosol. 11-methyl-trans-dodec-2-enoyl-ACP:NAD+ oxidoreductase (A-specific) (EC 1.3.1.0), encoded by 1590_._480_._peg_._501.
- Malonyl-acyl-carrierprotein- + 11-methyl-dodecanoyl-ACP → CO2 + ACP + 13-methyl-3-oxo-tetra-decanoyl-ACP in the cytosol. 11-methyl-dodecanoyl-ACP:malonyl-[acyl-carrier-protein] C-acyltransferase (decarboxylating) (EC 2.3.1.0), encoded by (1590_._480_._peg_._2327 or 1590_._480_._peg_._491) and 1590_._480_._peg_._495.
- NADPH + H+ + 13-methyl-3-oxo-tetra-decanoyl-ACP → NADP + 13-methyl-3-hydroxy-tetra-decanoyl-ACP in the cytosol. 13-methyl-3-oxo-tetra-decanoyl-ACP:NADP+ oxidoreductase (EC 1.1.1.0), no gene assigned.
- 13-methyl-3-hydroxy-tetra-decanoyl-ACP → H2O + 13-methyl-trans-tetra-dec-2-enoyl-ACP in the cytosol. 13-methyl-3-hydroxy-tetra-decanoyl-ACP hydro-lyase (EC 4.2.1.0), no gene assigned.
- NADH + H+ + 13-methyl-trans-tetra-dec-2-enoyl-ACP → NAD + 13-methyl-tetra-decanoyl-ACP in the cytosol. 13-methyl-trans-tetra-dec-2-enoyl-ACP:NAD+ oxidoreductase (A-specific) (EC 1.3.1.0), encoded by 1590_._480_._peg_._501.
- Malonyl-acyl-carrierprotein- + 13-methyl-tetra-decanoyl-ACP → CO2 + ACP + 15-methyl-3-oxo-hexa-decanoyl-ACP in the cytosol. 13-methyl-tetra-decanoyl-ACP:malonyl-[acyl-carrier-protein] C-acyltransferase (decarboxylating) (EC 2.3.1.0), encoded by (1590_._480_._peg_._2327 or 1590_._480_._peg_._491) and 1590_._480_._peg_._495.
- NADPH + H+ + 15-methyl-3-oxo-hexa-decanoyl-ACP → NADP + 15-methyl-3-hydroxy-hexa-decanoyl-ACP in the cytosol. 15-methyl-3-oxo-hexa-decanoyl-ACP:NADP+ oxidoreductase (EC 1.1.1.0), no gene assigned.
- 15-methyl-3-hydroxy-hexa-decanoyl-ACP → H2O + 15-methyl-trans-hexa-dec-2-enoyl-ACP in the cytosol. 15-methyl-3-hydroxy-hexa-decanoyl-ACP hydro-lyase (EC 4.2.1.0), no gene assigned.
- NADH + H+ + 15-methyl-trans-hexa-dec-2-enoyl-ACP → NAD + 15-methyl-hexa-decanoyl-ACP in the cytosol. 15-methyl-trans-hexa-dec-2-enoyl-ACP:NAD+ oxidoreductase (A-specific) (EC 1.3.1.0), encoded by 1590_._480_._peg_._501.
- NADPH + H+ + 4-methyl-3-oxo-hexanoyl-ACP → NADP + 4-methyl-3-hydroxy-hexanoyl-ACP in the cytosol. 4-methyl-3-oxo-hexanoyl-ACP:NADP+ oxidoreductase (EC 1.1.1.0), no gene assigned.
- 4-methyl-3-hydroxy-hexanoyl-ACP → H2O + 4-methyl-trans-hex-2-enoyl-ACP in the cytosol. 4-methyl-3-hydroxy-hexanoyl-ACP hydro-lyase (EC 4.2.1.0), no gene assigned.
- NADH + H+ + 4-methyl-trans-hex-2-enoyl-ACP → NAD + 4-methyl-hexanoyl-ACP in the cytosol. 4-methyl-trans-hex-2-enoyl-ACP:NAD+ oxidoreductase (A-specific) (EC 1.3.1.0), encoded by 1590_._480_._peg_._501.
- Malonyl-acyl-carrierprotein- + 4-methyl-hexanoyl-ACP → CO2 + ACP + 6-methyl-3-oxo-octanoyl-ACP in the cytosol. 4-methyl-hexanoyl-ACP:malonyl-[acyl-carrier-protein] C-acyltransferase (decarboxylating) (EC 2.3.1.0), encoded by (1590_._480_._peg_._2327 or 1590_._480_._peg_._491) and 1590_._480_._peg_._495.
- NADPH + H+ + 6-methyl-3-oxo-octanoyl-ACP → NADP + 6-methyl-3-hydroxy-octanoyl-ACP in the cytosol. 6-methyl-3-oxo-octanoyl-ACP:NADP+ oxidoreductase (EC 1.1.1.0), no gene assigned.
- 6-methyl-3-hydroxy-octanoyl-ACP → H2O + 6-methyl-trans-oct-2-enoyl-ACP in the cytosol. 6-methyl-3-hydroxy-octanoyl-ACP hydro-lyase (EC 4.2.1.0), no gene assigned.
- NADH + H+ + 6-methyl-trans-oct-2-enoyl-ACP → NAD + 6-methyl-octanoyl-ACP in the cytosol. 6-methyl-trans-oct-2-enoyl-ACP:NAD+ oxidoreductase (A-specific) (EC 1.3.1.0), encoded by 1590_._480_._peg_._501.
- Malonyl-acyl-carrierprotein- + 6-methyl-octanoyl-ACP → CO2 + ACP + 8-methyl-3-oxo-decanoyl-ACP in the cytosol. 6-methyl-octanoyl-ACP:malonyl-[acyl-carrier-protein] C-acyltransferase (decarboxylating) (EC 2.3.1.0), encoded by (1590_._480_._peg_._2327 or 1590_._480_._peg_._491) and 1590_._480_._peg_._495.
- NADPH + H+ + 8-methyl-3-oxo-decanoyl-ACP → NADP + 8-methyl-3-hydroxy-decanoyl-ACP in the cytosol. 8-methyl-3-oxo-decanoyl-ACP:NADP+ oxidoreductase (EC 1.1.1.0), no gene assigned.
- 8-methyl-3-hydroxy-decanoyl-ACP → H2O + 8-methyl-trans-dec-2-enoyl-ACP in the cytosol. 8-methyl-3-hydroxy-decanoyl-ACP hydro-lyase (EC 4.2.1.0), no gene assigned.
- NADH + H+ + 8-methyl-trans-dec-2-enoyl-ACP → NAD + 8-methyl-decanoyl-ACP in the cytosol. 8-methyl-trans-dec-2-enoyl-ACP:NAD+ oxidoreductase (A-specific) (EC 1.3.1.0), encoded by 1590_._480_._peg_._501.
- Malonyl-acyl-carrierprotein- + 8-methyl-decanoyl-ACP → CO2 + ACP + 10-methyl-3-oxo-dodecanoyl-ACP in the cytosol. 8-methyl-decanoyl-ACP:malonyl-[acyl-carrier-protein] C-acyltransferase (decarboxylating) (EC 2.3.1.0), encoded by (1590_._480_._peg_._2327 or 1590_._480_._peg_._491) and 1590_._480_._peg_._495.
- NADPH + H+ + 10-methyl-3-oxo-dodecanoyl-ACP → NADP + 10-methyl-3-hydroxy-dodecanoyl-ACP in the cytosol. 10-methyl-3-oxo-dodecanoyl-ACP:NADP+ oxidoreductase (EC 1.1.1.0), no gene assigned.
- 10-methyl-3-hydroxy-dodecanoyl-ACP → H2O + 10-methyl-trans-dodec-2-enoyl-ACP in the cytosol. 10-methyl-3-hydroxy-dodecanoyl-ACP hydro-lyase (EC 4.2.1.0), no gene assigned.
- NADH + H+ + 10-methyl-trans-dodec-2-enoyl-ACP → NAD + 10-methyl-dodecanoyl-ACP in the cytosol. 10-methyl-trans-dodec-2-enoyl-ACP:NAD+ oxidoreductase (A-specific) (EC 1.3.1.0), encoded by 1590_._480_._peg_._501.